One subsystem of SRR9205599.asm1 (Gibbons-Lab/2021_microbiome_course_data), a genome-scale metabolic model of an organism or community that the file does not name: 7 reactions and 8 genes.
The model file names no subsystems; reactions are grouped by the subsystem or pathway that their identifiers have in BiGG, VMH, KEGG or MetaCyc, so a group may be only a fragment of its pathway.

- 3-Hydroxypropanal + H+ + Nicotinamide adenine dinucleotide - reduced <-> 1,3-Propanediol + Nicotinamide adenine dinucleotide in the cytosol. 1,3-propanediol dehydrogenase (EC 1.1.1.202), encoded by k141_116_206.
- Butanoyl-CoA <-> Isobutyryl-CoA in the cytosol. Isobutyryl-CoA mutase (EC 5.4.99.13), encoded by k141_155_36.
- Myo-Inositol + Nicotinamide adenine dinucleotide -> 2-Inosose + H+ + Nicotinamide adenine dinucleotide - reduced in the cytosol. Inositol 2-dehydrogenase (EC 1.1.1.18), encoded by k141_93_43.
- Acetoacetate + Succinyl-CoA <-> Acetoacetyl-CoA + Succinate in the cytosol. 3-oxoacid CoA-transferase (Succinyl-CoA: acetoacetate) (EC 2.8.3.5), encoded by k141_26_24.
- 2 H+ [periplasm] + Menaquinone 8 [cytosol] + Succinate [cytosol] -> Fumarate [cytosol] + 2 H+ [cytosol] + Menaquinol 8 [cytosol]. Fumarate reductase / succinate dehydrogenase (irreversible) (periplasmic, membrane potential dissipating), encoded by k141_93_127 and k141_93_128 and k141_93_129.
- ATP + Phosphate + Pyruvate -> AMP + H+ + Phosphoenolpyruvate + Diphosphate in the cytosol. Pyruvate,phosphate dikinase. (EC 2.7.9.1), encoded by k141_132_16.
- Vinylacetyl-CoA <-> Crotonoyl-CoA in the cytosol. Vinylacetyl-CoA Delta-isomerase (EC 5.3.3.3), no gene assigned.

Subsystem: Central Metabolism